Pathway: Metabolic pathways - Aeromonas bestiarum (part 8 of 9)
KEGG pathway abes01100
Organism: Aeromonas bestiarum (Prokaryotes > Bacteria > other Gammaproteobacteria > Aeromonas)
Derived from the reference map by orthology, which does not show that the pathway is active here.

[Further reactions]
* Cellodextrin <=> Cellobiose. Cellodextrin + (n-2) H2O <=> (n-2) D-Glucose + Cellobiose (R02887, EC 3.2.1.21). Catalysed by beta-glucosidase: IU367_08235.
* beta-D-Glucoside <=> D-Glucose. beta-D-Glucoside + H2O <=> D-Glucose + ROH (R03527, EC 3.2.1.21). Catalysed by beta-glucosidase: IU367_08235.
* L-Xylulose <=> L-Xylulose 1-phosphate. ATP + L-Xylulose <=> ADP + L-Xylulose 1-phosphate (R01902, EC 2.7.1.5). Catalysed by rhamnulokinase: rhaB (IU367_16400).
* L-Xylulose 1-phosphate <=> Glycolaldehyde. L-Xylulose 1-phosphate <=> Glycerone phosphate + Glycolaldehyde (R01785, EC 4.1.2.19). Catalysed by rhamnulose-1-phosphate aldolase: rhaD (IU367_16415).
* L-Arabinose <=> L-Ribulose (R01761, EC 5.3.1.4). Catalysed by L-arabinose isomerase: araA (IU367_09370).
* O-Succinyl-L-homoserine <=> 2-Oxobutanoate. O-Succinyl-L-homoserine + H2O <=> 2-Oxobutanoate + Succinate + Ammonia (R00999, EC 2.5.1.48). Catalysed by cystathionine gamma-synthase: metB.
* O-Succinyl-L-homoserine <=> L-Homocysteine. O-Succinyl-L-homoserine + Hydrogen sulfide <=> L-Homocysteine + Succinate (R01288, EC 2.5.1.48). Catalysed by cystathionine gamma-synthase: metB.
* (Indol-3-yl)acetamide <=> Indole-3-acetate. (Indol-3-yl)acetamide + H2O <=> Indole-3-acetate + Ammonia (R03096, EC 3.5.1.4). Catalysed by amidase: IU367_18015.
* 3-Hydroxyanthranilate <=> Cinnavalininate. 2 3-Hydroxyanthranilate + 4 Oxygen <=> Cinnavalininate + 2 Superoxide + 2 Hydrogen peroxide + 2 H+ (R02670, EC 1.11.1.6). Catalysed by catalase: IU367_20185.
* Nicotinate D-ribonucleotide <=> Nicotinate. Nicotinate D-ribonucleotide + Diphosphate + ADP + Orthophosphate <=> Nicotinate + 5-Phospho-alpha-D-ribose 1-diphosphate + ATP + H2O + H+ (R01724, EC 6.3.4.21). Catalysed by nicotinate phosphoribosyltransferase: pncB (IU367_21100).
* Nicotinate <=> Nicotinamide. Nicotinamide + H2O <=> Nicotinate + Ammonia (R01268, EC 3.5.1.19). Catalysed by nicotinamidase/pyrazinamidase: IU367_21095.
* Nicotinate D-ribonucleotide <=> Deamino-NAD+. Deamino-NAD+ + H2O <=> AMP + Nicotinate D-ribonucleotide (R03004, EC 3.6.1.22, 3.6.1.9). Catalysed by NAD+ diphosphatase: nudC (IU367_17810); nucleoside triphosphate diphosphatase: mazG.
* Nicotinate D-ribonucleotide <=> Nicotinate D-ribonucleoside. Nicotinate D-ribonucleotide + H2O <=> Nicotinate D-ribonucleoside + Orthophosphate (R03346, EC 3.1.3.5). Catalysed by 5'-nucleotidase: IU367_05695, IU367_09445; 5'-nucleotidase: IU367_08430; 5'/3'-nucleotidase: surE; 5'-nucleotidase / UDP-sugar diphosphatase: IU367_16635.
* Nicotinate D-ribonucleoside <=> Nicotinate. Nicotinate D-ribonucleoside + Orthophosphate <=> Nicotinate + alpha-D-Ribose 1-phosphate + H+ (R02295, EC 2.4.2.1). Catalysed by purine-nucleoside phosphorylase: deoD.
* NAD+ <=> NADP+. ATP + NAD+ <=> ADP + NADP+ (R00104, EC 2.7.1.23). Catalysed by NAD+ kinase: nadK (IU367_06590).
* NAD+ <=> Nicotinamide. NAD+ + Histone N6-acetyl-L-lysine + H2O <=> Nicotinamide + Histone-L-lysine + O-Acetyl-ADP-ribose + H+ (R10633, EC 2.3.1.286). Catalysed by NAD-dependent protein deacetylase/lipoamidase: cobB (IU367_10680).
* NAD+ <=> Nicotinamide. NAD+ + Protein N6-acetyl-L-lysine + H2O <=> Nicotinamide + Protein lysine + O-Acetyl-ADP-ribose + H+ (R10634, EC 2.3.1.286). Catalysed by NAD-dependent protein deacetylase/lipoamidase: cobB.
* NAD+ <=> NADP+. NADPH + NAD+ + H+ <=> NADP+ + NADH + H+ (R13176, EC 7.1.1.1). Catalysed by proton-translocating NAD(P)+ transhydrogenase subunit alpha: IU367_20590; proton-translocating NAD(P)+ transhydrogenase subunit beta: pntB (IU367_20585).
* dGDP <=> dGTP. dGTP + Pyruvate <=> dGDP + Phosphoenolpyruvate (R01858, EC 2.7.1.40). Catalysed by pyruvate kinase: pyk, pykF.
* dGDP <=> dGMP. ATP + dGMP <=> ADP + dGDP (R02090, EC 2.7.4.8). Catalysed by guanylate kinase: gmk.
* dCDP <=> dCMP. ATP + dCMP <=> ADP + dCDP (R01665, EC 2.7.4.25). Catalysed by CMP/dCMP kinase: cmk.
* Links Enzyme N6-(lipoyl)lysine + 4-Methyl-2-oxopentanoate and [Dihydrolipoyllysine-residue (2-methylpropanoyl)transferase] S-(3-methylbutanoyl)dihydrolipoyllysine. 4-Methyl-2-oxopentanoate + Enzyme N6-(lipoyl)lysine <=> [Dihydrolipoyllysine-residue (2-methylpropanoyl)transferase] S-(3-methylbutanoyl)dihydrolipoyllysine + CO2 (R01702, EC 1.2.4.4). Catalysed by 2-oxoisovalerate dehydrogenase E1 component subunit alpha: pdhA; 2-oxoisovalerate dehydrogenase E1 component subunit beta: IU367_07190.
* L-Alanine <=> Pyruvate. L-Alanine + NAD+ + H2O <=> Pyruvate + Ammonia + NADH + H+ (R00396, EC 1.4.1.1). Catalysed by alanine dehydrogenase: ald (IU367_00870), ald (IU367_09160).
* L-Alanine <=> D-Alanine (R00401, EC 5.1.1.1). Catalysed by alanine racemase: alr (IU367_12770), alr (IU367_16615).
* Formate <=> CO2. Formate + NAD+ <=> H+ + CO2 + NADH (R00519, EC 1.17.1.9). Catalysed by formate dehydrogenase major subunit: IU367_06150; formate dehydrogenase iron-sulfur subunit: IU367_06155; formate dehydrogenase subunit gamma: IU367_06160.
* L-Citrulline <=> L-Arginine. L-Arginine + H2O <=> L-Citrulline + Ammonia (R00552, EC 3.5.3.6). Catalysed by arginine deiminase: arcA (IU367_20660).
* 4-Guanidinobutanamide <=> 4-Guanidinobutanoate. 4-Guanidinobutanamide + H2O <=> 4-Guanidinobutanoate + Ammonia (R03180, EC 3.5.1.4). Catalysed by amidase: IU367_18015.
* L-Arginine <=> D-Arginine (R00567, EC 5.1.1.10). Catalysed by amino-acid racemase: IU367_03535; amino-acid racemase: alr.
* 4-Guanidinobutanal <=> 4-Guanidinobutanoate. 4-Guanidinobutanal + NAD+ + H2O <=> 4-Guanidinobutanoate + NADH + H+ (R03177, EC 1.2.1.54). Catalysed by 4-guanidinobutyraldehyde dehydrogenase / NAD-dependent aldehyde dehydrogenase: IU367_00845.
* Indole <=> L-Tryptophan. L-Tryptophan + H2O <=> Indole + Pyruvate + Ammonia (R00673, EC 4.1.99.1). Catalysed by tryptophanase: IU367_09645.
* Indole <=> L-Tryptophan. L-Serine + Indole <=> L-Tryptophan + H2O (R00674, EC 4.2.1.20). Catalysed by tryptophan synthase alpha chain: trpA; tryptophan synthase beta chain: trpB.
* Pyridoxal phosphate <=> Pyridoxamine phosphate. Pyridoxamine phosphate + H2O + Oxygen <=> Pyridoxal phosphate + Ammonia + Hydrogen peroxide (R00277, EC 1.4.3.5). Catalysed by pyridoxamine 5'-phosphate oxidase: pdxH.
* Pyridoxamine phosphate <=> Pyridoxamine. ATP + Pyridoxamine <=> ADP + Pyridoxamine phosphate (R02493, EC 2.7.1.35). Catalysed by pyridoxine kinase: pdxY.
* D-Gluconic acid <=> 6-Phospho-D-gluconate. ATP + D-Gluconic acid <=> ADP + 6-Phospho-D-gluconate (R01737, EC 2.7.1.12). Catalysed by gluconokinase: IU367_01065.
* 2-Dehydro-3-deoxy-D-gluconate <=> (4S)-4,6-Dihydroxy-2,5-dioxohexanoate. 2-Dehydro-3-deoxy-D-gluconate + NAD+ <=> (4S)-4,6-Dihydroxy-2,5-dioxohexanoate + NADH + H+ (R01542, EC 1.1.1.127). Catalysed by 2-dehydro-3-deoxy-D-gluconate 5-dehydrogenase: kduD (IU367_09035).
* O-Phospho-L-serine <=> L-Cysteine. O-Phospho-L-serine + Hydrogen sulfide <=> L-Cysteine + Orthophosphate (R07274, EC 2.5.1.47). Catalysed by cysteine synthase: cysK.
* Thiamine <=> Thiamin monophosphate. ATP + Thiamine <=> ADP + Thiamin monophosphate (R02134, EC 2.7.1.89). Catalysed by thiamine kinase: IU367_08730.
* Thymine <=> Thymidine. Thymidine + Orthophosphate <=> Thymine + 2-Deoxy-D-ribose 1-phosphate (R01570, EC 2.4.2.2, 2.4.2.4). Catalysed by thymidine phosphorylase: deoA (IU367_03080); purine/pyrimidine-nucleoside phosphorylase: IU367_11580.
* Thymidine <=> dTMP. ATP + Thymidine <=> ADP + dTMP (R01567, EC 2.7.1.21). Catalysed by thymidine kinase: IU367_12790.
* dTTP <=> dTMP. dTTP + H2O <=> dTMP + Diphosphate (R11323, EC 3.6.1.9, 3.6.1.-). Catalysed by nucleoside triphosphate diphosphatase: mazG; nucleoside triphosphate pyrophosphatase: maf.
* dTMP <=> Thymine. dTMP + H2O <=> Thymine + 2-Deoxy-D-ribose 1-phosphate (R12956, EC 3.2.2.10). Catalysed by pyrimidine/purine-5'-nucleotide nucleosidase: IU367_16200.
* Thymidine <=> dTMP. dTMP + H2O <=> Thymidine + Orthophosphate (R01569, EC 3.1.3.5, 3.1.3.89, 3.1.3.-). Catalysed by 5'-nucleotidase: IU367_05695, IU367_09445; 5'-nucleotidase: IU367_08430; 5'/3'-nucleotidase: surE; 5'-deoxynucleotidase: yfbR; pyrimidine 5'-nucleotidase: yjjG; 5'-nucleotidase / UDP-sugar diphosphatase: IU367_16635.
* 7,8-Diaminononanoate <=> 8-Amino-7-(carboxyamino)nonanoate. 7,8-Diaminononanoate + CO2 <=> 8-Amino-7-(carboxyamino)nonanoate (R12933, EC 6.3.3.3). Catalysed by dethiobiotin synthetase: bioD.
* 3-Hydroxypimeloyl-CoA <=> 3-Oxopimeloyl-CoA. 3-Hydroxypimeloyl-CoA + NAD+ <=> 3-Oxopimeloyl-CoA + NADH + H+ (R05305, EC 1.1.1.35). Catalysed by 3-hydroxyacyl-CoA dehydrogenase / enoyl-CoA hydratase / 3-hydroxybutyryl-CoA epimerase: fadJ; 3-hydroxyacyl-CoA dehydrogenase / enoyl-CoA hydratase / 3-hydroxybutyryl-CoA epimerase / enoyl-CoA isomerase: fadB.
* 3-Oxopimeloyl-CoA <=> Glutaryl-CoA. 3-Oxopimeloyl-CoA + CoA <=> Glutaryl-CoA + Acetyl-CoA (R05586, EC 2.3.1.16). Catalysed by acetyl-CoA acyltransferase: fadI, fadA.
* Biotin <=> Biotinyl-5'-AMP. ATP + Biotin <=> Diphosphate + Biotinyl-5'-AMP (R01074, EC 6.3.4.15). Catalysed by BirA family transcriptional regulator, biotin operon repressor / biotin---[acetyl-CoA-carboxylase] ligase: birA (IU367_20410).
* Biotinyl-5'-AMP <=> Holo-[carboxylase]. Biotinyl-5'-AMP + Apo-[carboxylase] <=> AMP + Holo-[carboxylase] (R05145, EC 6.3.4.15). Catalysed by BirA family transcriptional regulator, biotin operon repressor / biotin---[acetyl-CoA-carboxylase] ligase: birA.
* HCO3- <=> CO2. HCO3- + H+ <=> CO2 + H2O (R10092, EC 4.2.1.1). Catalysed by carbonic anhydrase: can (IU367_01520); carbonic anhydrase: IU367_04355.
* Starch <=> Dextrin. Starch <=> Dextrin + Maltose (R02112, EC 3.2.1.1). Catalysed by alpha-amylase: IU367_15445, IU367_15900.
* Maltodextrin <=> Maltose. Maltodextrin + H2O <=> Maltose (R11262, EC 3.2.1.1). Catalysed by alpha-amylase: IU367_15445, IU367_15900.
* Maltose <=> D-Glucose. Maltose + H2O <=> 2 D-Glucose (R00028, EC 3.2.1.20). Catalysed by alpha-glucosidase: malZ.
* Maltose <=> D-Glucose. Amylose + n D-Glucose <=> n Maltose (R05196, EC 2.4.1.25). Catalysed by 4-alpha-glucanotransferase: malQ.
* Tetrahydrobiopterin <=> 4a-Hydroxytetrahydrobiopterin. L-Phenylalanine + Tetrahydrobiopterin + Oxygen <=> L-Tyrosine + 4a-Hydroxytetrahydrobiopterin (R07211, EC 1.14.16.1). Catalysed by phenylalanine-4-hydroxylase: IU367_09260.
* 4a-Hydroxytetrahydrobiopterin <=> Dihydrobiopterin. 4a-Hydroxytetrahydrobiopterin <=> Dihydrobiopterin + H2O (R04734, EC 4.2.1.96). Catalysed by 4a-hydroxytetrahydrobiopterin dehydratase: IU367_09265.
* Tetrahydrobiopterin <=> 7,8-Dihydrobiopterin. Tetrahydrobiopterin + NADP+ <=> 7,8-Dihydrobiopterin + NADPH + H+ (R11765, EC 1.5.1.3). Catalysed by dihydrofolate reductase: folA.
* O-Acetyl-L-serine <=> S-Sulfo-L-cysteine. O-Acetyl-L-serine + Thiosulfate <=> S-Sulfo-L-cysteine + Acetate (R03132, EC 2.5.1.144). Catalysed by S-sulfo-L-cysteine synthase (O-acetyl-L-serine-dependent): cysM (IU367_14440).
* Naringenin <=> Naringenin 7-O-beta-D-glucoside. Naringenin 7-O-beta-D-glucoside + H2O <=> Naringenin + beta-D-Glucose (R13081, EC 3.2.1.21). Catalysed by beta-glucosidase: IU367_08235.
* (S)-4-Hydroxymandelonitrile <=> Dhurrin. Dhurrin + H2O <=> (S)-4-Hydroxymandelonitrile + beta-D-Glucose (R10035, EC 3.2.1.21). Catalysed by beta-glucosidase: IU367_08235.
* Reduced FMN <=> FMN. Reduced FMN + NADP+ <=> FMN + NADPH + H+ (R05706, EC 1.5.1.38). Catalysed by FMN reductase (NADPH): nfsA (IU367_12895).
* Reduced FMN <=> Prenylated FMNH2. Dimethylallyl phosphate + Reduced FMN <=> Prenylated FMNH2 + Orthophosphate (R11225, EC 2.5.1.129). Catalysed by flavin prenyltransferase: IU367_03725.
* L-Ribulose 5-phosphate <=> L-Ribulose. ATP + L-Ribulose <=> ADP + L-Ribulose 5-phosphate (R02439, EC 2.7.1.16). Catalysed by L-ribulokinase: IU367_09380.
* S-(Hydroxymethyl)glutathione <=> S-Formylglutathione. S-(Hydroxymethyl)glutathione + NAD+ <=> S-Formylglutathione + NADH + H+ (R06983, EC 1.1.1.284). Catalysed by S-(hydroxymethyl)glutathione dehydrogenase / alcohol dehydrogenase: IU367_00715.
* S-Formylglutathione <=> Formate. S-Formylglutathione + H2O <=> Formate + Glutathione (R00527, EC 3.1.2.12). Catalysed by S-formylglutathione hydrolase: fghA (IU367_00710).
* Trimethylamine <=> Trimethylamine N-oxide. Trimethylamine + 2 Ferricytochrome c + H2O <=> Trimethylamine N-oxide + 2 Ferrocytochrome c + 2 H+ (R02560, EC 1.7.2.3). Catalysed by trimethylamine-N-oxide reductase (cytochrome c): torA (IU367_20440).
* (GalNAc)2 (GlcA)1 (S)2 <=> DWA-2. G12336 + H2O <=> DWA-2 + N-Acetylgalactosamine 4-sulfate (R07825, EC 3.2.1.35). Catalysed by hyaluronoglucosaminidase: IU367_14605.
* Molybdoenzyme molybdenum cofactor <=> Guanylyl molybdenum cofactor. Molybdoenzyme molybdenum cofactor + GTP <=> Guanylyl molybdenum cofactor + Diphosphate (R11581, EC 2.7.7.77). Catalysed by molybdenum cofactor guanylyltransferase: mobA (IU367_06070).
* Molybdoenzyme molybdenum cofactor <=> Cytidylyl molybdenum cofactor. Molybdoenzyme molybdenum cofactor + CTP <=> Cytidylyl molybdenum cofactor + Diphosphate (R11582, EC 2.7.7.76). Catalysed by molybdenum cofactor cytidylyltransferase: mocA (IU367_11435).
* Propanoate <=> Propanoyl-CoA. ATP + Propanoate + CoA <=> AMP + Diphosphate + Propanoyl-CoA (R00925, EC 6.2.1.1). Catalysed by acetyl-CoA synthetase: acs.
* Propanoate <=> Propanoyl phosphate. ATP + Propanoate <=> ADP + Propanoyl phosphate (R01353, EC 2.7.2.1). Catalysed by acetate kinase: IU367_03555, IU367_04005.
* D-Galactosamine 6-phosphate <=> D-Tagatose 6-phosphate. D-Galactosamine 6-phosphate + H2O <=> D-Tagatose 6-phosphate + Ammonia (R08365, EC 3.5.99.-). Catalysed by D-galactosamine 6-phosphate deaminase/isomerase: IU367_08995.
* D-Tagatose 6-phosphate <=> D-Tagatose 1,6-bisphosphate. D-Tagatose 6-phosphate + ATP <=> D-Tagatose 1,6-bisphosphate + ADP (R03236, EC 2.7.1.11). Catalysed by 6-phosphofructokinase 1: pfkA.
* D-Tagatose 1,6-bisphosphate <=> D-Glyceraldehyde 3-phosphate. D-Tagatose 1,6-bisphosphate <=> Glycerone phosphate + D-Glyceraldehyde 3-phosphate (R01069, EC 4.1.2.40). Catalysed by tagatose 1,6-diphosphate aldolase GatY/KbaY: IU367_09055; D-tagatose-1,6-bisphosphate aldolase subunit GatZ/KbaZ: kbaZ (IU367_08990).
* D-Tagatose 6-phosphate <=> D-Tagatose 1,6-bisphosphate. CTP + D-Tagatose 6-phosphate <=> CDP + D-Tagatose 1,6-bisphosphate (R03237, EC 2.7.1.11). Catalysed by 6-phosphofructokinase 1: pfkA.
* D-Tagatose 6-phosphate <=> D-Tagatose 1,6-bisphosphate. UTP + D-Tagatose 6-phosphate <=> UDP + D-Tagatose 1,6-bisphosphate (R03238, EC 2.7.1.11). Catalysed by 6-phosphofructokinase 1: pfkA.
* D-Tagatose 6-phosphate <=> D-Tagatose 1,6-bisphosphate. ITP + D-Tagatose 6-phosphate <=> IDP + D-Tagatose 1,6-bisphosphate (R03239, EC 2.7.1.11). Catalysed by 6-phosphofructokinase 1: pfkA.
* myo-Inositol 4-phosphate <=> myo-Inositol. myo-Inositol 4-phosphate + H2O <=> myo-Inositol + Orthophosphate (R01186, EC 3.1.3.25). Catalysed by myo-inositol-1(or 4)-monophosphatase: suhB.
* Glycerone <=> Glycerone phosphate. Phosphoenolpyruvate + Glycerone <=> Pyruvate + Glycerone phosphate (R01012, EC 2.7.1.121). Catalysed by phosphoenolpyruvate---glycerone phosphotransferase subunit DhaK: dhaK (IU367_20250); phosphoenolpyruvate---glycerone phosphotransferase subunit DhaL: dhaL (IU367_20245); phosphoenolpyruvate---glycerone phosphotransferase subunit DhaM: IU367_20240.
* Glycerone <=> Glycerol. Glycerol + NAD+ <=> Glycerone + NADH + H+ (R01034, EC 1.1.1.6). Catalysed by glycerol dehydrogenase: IU367_09930, IU367_20235.
* Agmatine <=> N-Carbamoylputrescine. Agmatine + H2O <=> N-Carbamoylputrescine + Ammonia (R01416, EC 3.5.3.12). Catalysed by agmatine deiminase: aguA (IU367_18020), IU367_20220.
* 4-Aminobutyraldehyde <=> 4-Aminobutanoate. 4-Aminobutyraldehyde + NAD+ + H2O <=> 4-Aminobutanoate + NADH + H+ (R02549, EC 1.2.1.-). Catalysed by 4-guanidinobutyraldehyde dehydrogenase / NAD-dependent aldehyde dehydrogenase: IU367_00845.
* Putrescine <=> N-Acetylputrescine. Acetyl-CoA + Putrescine <=> CoA + N-Acetylputrescine (R01154, EC 2.3.1.57). Catalysed by diamine N-acetyltransferase: speG (IU367_08095).
* Putrescine <=> 4-Aminobutyraldehyde. Putrescine + Pyruvate <=> 4-Aminobutyraldehyde + L-Alanine (R08714, EC 2.6.1.113). Catalysed by putrescine---pyruvate transaminase: IU367_20890.
* Spermidine <=> 1,3-Diaminopropane + 4-Aminobutyraldehyde. Spermidine + Oxygen + H2O <=> 1,3-Diaminopropane + 4-Aminobutyraldehyde + Hydrogen peroxide (R01914, EC 1.5.99.6). Catalysed by spermidine dehydrogenase: IU367_06780.
* Spermidine <=> 1,3-Diaminopropane + 4-Aminobutyraldehyde. Spermidine + Acceptor + H2O <=> 1,3-Diaminopropane + 4-Aminobutyraldehyde + Reduced acceptor (R01915, EC 1.5.99.6). Catalysed by spermidine dehydrogenase: IU367_06780.
* 3,4-Dihydroxymandelaldehyde <=> 3,4-Dihydroxyphenylethyleneglycol. 3,4-Dihydroxyphenylethyleneglycol + NAD+ <=> 3,4-Dihydroxymandelaldehyde + NADH + H+ (R04880, EC 1.1.1.1). Catalysed by S-(hydroxymethyl)glutathione dehydrogenase / alcohol dehydrogenase: IU367_00715; acetaldehyde dehydrogenase / alcohol dehydrogenase: adhE; alcohol dehydrogenase: yiaY (IU367_14665).
* Creatinine <=> N-Methylhydantoin. Creatinine + H2O <=> N-Methylhydantoin + Ammonia (R02922, EC 3.5.4.21). Catalysed by cytosine/creatinine deaminase: IU367_21595.
* L-Glutamate 5-semialdehyde <=> L-Glutamate. L-Glutamate 5-semialdehyde + NAD+ + H2O <=> L-Glutamate + NADH + H+ (R00245, EC 1.2.1.88). Catalysed by RHH-type transcriptional regulator, proline utilization regulon repressor / proline dehydrogenase / delta 1-pyrroline-5-carboxylate dehydrogenase: putA.
* 3'-Phosphoadenylyl sulfate <=> Adenylyl sulfate. 3'-Phosphoadenylyl sulfate + H2O <=> Adenylyl sulfate + Orthophosphate (R00508, EC 3.1.3.7). Catalysed by 3'(2'), 5'-bisphosphate nucleotidase: cysQ (IU367_02580), cysQ (IU367_17315).
* D-Galactose <=> D-Tagatose (R13545, EC 5.3.1.4). Catalysed by L-arabinose isomerase: araA.
* Lactose <=> alpha-D-Glucose + D-Galactose. Lactose + H2O <=> alpha-D-Glucose + D-Galactose (R01678, EC 3.2.1.23). Catalysed by beta-galactosidase: IU367_20700; evolved beta-galactosidase subunit alpha: ebgA (IU367_00670); evolved beta-galactosidase subunit beta: IU367_00675.
* Raffinose <=> Sucrose. Raffinose + H2O <=> D-Galactose + Sucrose (R01103, EC 3.2.1.22). Catalysed by alpha-galactosidase: IU367_09330.
* Raffinose <=> Melibiose. Raffinose + H2O <=> Melibiose + D-Fructose (R02410, EC 3.2.1.26). Catalysed by beta-fructofuranosidase: IU367_06630.
* Melibiose <=> D-Glucose. Melibiose + H2O <=> D-Galactose + D-Glucose (R01101, EC 3.2.1.22). Catalysed by alpha-galactosidase: IU367_09330.
* Stachyose <=> D-Gal alpha 1->6D-Gal alpha 1->6D-Glucose. Stachyose + H2O <=> D-Gal alpha 1->6D-Gal alpha 1->6D-Glucose + D-Fructose (R03635, EC 3.2.1.26). Catalysed by beta-fructofuranosidase: IU367_06630.
* D-Gal alpha 1->6D-Gal alpha 1->6D-Glucose <=> D-Galactose. D-Gal alpha 1->6D-Gal alpha 1->6D-Glucose + H2O <=> D-Galactose + Melibiose (R05549, EC 3.2.1.22). Catalysed by alpha-galactosidase: IU367_09330.
* Raffinose <=> Stachyose. Stachyose + H2O <=> Raffinose + D-Galactose (R03634, EC 3.2.1.22). Catalysed by alpha-galactosidase: IU367_09330.
* sn-Glycerol 3-phosphate <=> Glycerone phosphate. sn-Glycerol 3-phosphate + NAD+ <=> Glycerone phosphate + NADH + H+ (R00842, EC 1.1.1.94). Catalysed by glycerol-3-phosphate dehydrogenase (NAD(P)+): gpsA (IU367_01110).
* sn-Glycerol 3-phosphate <=> Glycerone phosphate. sn-Glycerol 3-phosphate + NADP+ <=> Glycerone phosphate + NADPH + H+ (R00844, EC 1.1.1.94). Catalysed by glycerol-3-phosphate dehydrogenase (NAD(P)+): gpsA.
* sn-Glycerol 3-phosphate <=> Glycerol. ATP + Glycerol <=> ADP + sn-Glycerol 3-phosphate (R00847, EC 2.7.1.30). Catalysed by glycerol kinase: glpK (IU367_13720).
* sn-Glycerol 3-phosphate <=> Glycerone phosphate. sn-Glycerol 3-phosphate + FAD <=> Glycerone phosphate + FADH2 (R00848, EC 1.1.5.3). Catalysed by glycerol-3-phosphate dehydrogenase: glpA (IU367_09705), glpD (IU367_13700); glycerol-3-phosphate dehydrogenase subunit B: glpB (IU367_09700); glycerol-3-phosphate dehydrogenase subunit C: glpC (IU367_09695).
* sn-Glycerol 3-phosphate <=> 1-Acyl-sn-glycerol 3-phosphate. Acyl phosphate + sn-Glycerol 3-phosphate <=> 1-Acyl-sn-glycerol 3-phosphate + Orthophosphate (R12241, EC 2.3.1.275). Catalysed by acyl phosphate:glycerol-3-phosphate acyltransferase: plsY (IU367_19415).
* 1,2-Diacyl-sn-glycerol <=> Phosphatidate. ATP + 1,2-Diacyl-sn-glycerol <=> ADP + Phosphatidate (R02240, EC 2.7.1.107). Catalysed by diacylglycerol kinase (ATP): IU367_08015.
* N-Acetyl-D-glucosamine 6-phosphate <=> D-Glucosamine 6-phosphate. N-Acetyl-D-glucosamine 6-phosphate + H2O <=> D-Glucosamine 6-phosphate + Acetate (R02059, EC 3.5.1.25). Catalysed by N-acetylglucosamine-6-phosphate deacetylase: nagA (IU367_14335).
* 1-Aminocyclopropane-1-carboxylate <=> 2-Oxobutanoate. 1-Aminocyclopropane-1-carboxylate + H2O <=> 2-Oxobutanoate + Ammonia (R00997, EC 3.5.99.7). Catalysed by 1-aminocyclopropane-1-carboxylate deaminase: IU367_01570.
* Lactosylceramide <=> Globotriaosylceramide. H2O + Globotriaosylceramide <=> D-Galactose + Lactosylceramide (R05961, EC 3.2.1.22). Catalysed by alpha-galactosidase: IU367_09330.
* Globotriaosylceramide <=> Globoside. H2O + Globoside <=> N-Acetyl-D-galactosamine + Globotriaosylceramide (R05963, EC 3.2.1.52). Catalysed by hexosaminidase: IU367_05975, IU367_14320.
* GM3 <=> GM2. GM2 + H2O <=> GM3 + N-Acetyl-D-galactosamine (R06004, EC 3.2.1.52). Catalysed by hexosaminidase: IU367_05975, IU367_14320.
* 5-Dehydro-4-deoxy-D-glucuronate <=> (4S)-4,6-Dihydroxy-2,5-dioxohexanoate (R04383, EC 5.3.1.17). Catalysed by 4-deoxy-L-threo-5-hexosulose-uronate ketol-isomerase: kduI (IU367_09030).
* CDP-diacylglycerol <=> Phosphatidylglycerophosphate. CDP-diacylglycerol + sn-Glycerol 3-phosphate <=> CMP + Phosphatidylglycerophosphate (R01801, EC 2.7.8.5). Catalysed by CDP-diacylglycerol---glycerol-3-phosphate 3-phosphatidyltransferase: pgsA (IU367_07750).
* Phosphatidylglycerophosphate <=> Phosphatidylglycerol. Phosphatidylglycerophosphate + H2O <=> Phosphatidylglycerol + Orthophosphate (R02029, EC 3.1.3.27). Catalysed by phosphatidylglycerophosphatase A: IU367_04755; phosphatidylglycerophosphatase B: IU367_08270.
* Cardiolipin <=> Phosphatidylglycerol. 2 Phosphatidylglycerol <=> Cardiolipin + Glycerol (R07390, EC 2.7.8.-). Catalysed by cardiolipin synthase A/B: cls (IU367_15425).
* Cardiolipin <=> Phosphatidylglycerol. Phosphatidylglycerol + Phosphatidylethanolamine <=> Cardiolipin + Ethanolamine (R11062, EC 2.7.8.-). Catalysed by cardiolipin synthase C: IU367_01470.
* D-Glucose 6-phosphate <=> D-Glucose. ATP + D-Glucose <=> ADP + D-Glucose 6-phosphate (R00299, EC 2.7.1.2). Catalysed by glucokinase: glk.
* D-Glucose 6-phosphate <=> D-Fructose 6-phosphate (R00771, EC 5.3.1.9). Catalysed by glucose-6-phosphate isomerase: pgi; glucose-6-phosphate isomerase, archaeal: IU367_10280.
* Lactosylceramide <=> Glucosylceramide. Lactosylceramide + H2O <=> Glucosylceramide + D-Galactose (R03355, EC 3.2.1.23). Catalysed by beta-galactosidase: IU367_20700.
* Lactosylceramide sulfate <=> Gangliotriaosylceramide-II3 sulfate. Gangliotriaosylceramide-II3 sulfate + H2O <=> Lactosylceramide sulfate + N-Acetyl-D-galactosamine (R12963, EC 3.2.1.52). Catalysed by hexosaminidase: IU367_05975, IU367_14320.
* Glutathione <=> Cys-Gly. Glutathione + H2O <=> Cys-Gly + L-Glutamate (R00494, EC 3.4.19.13). Catalysed by gamma-glutamyltranspeptidase / glutathione hydrolase: ggt (IU367_06225).
* Cys-Gly <=> Glycine + L-Cysteine. Cys-Gly + H2O <=> L-Cysteine + Glycine (R00899, EC 3.4.11.1, 3.4.11.2, 3.4.11.23, 3.4.13.-). Catalysed by leucyl aminopeptidase: pepA (IU367_03020), IU367_10070; aminopeptidase N: pepN (IU367_10815); dipeptidase D: IU367_04255; PepB aminopeptidase: pepB (IU367_13130), pepB (IU367_13135).
* Glutathione <=> (5-L-Glutamyl)-L-amino acid. Glutathione + L-Amino acid <=> Cys-Gly + (5-L-Glutamyl)-L-amino acid (R01262, EC 2.3.2.2). Catalysed by gamma-glutamyltranspeptidase / glutathione hydrolase: ggt.
* Glutathione <=> R-S-Glutathione. RX + Glutathione <=> Halide + R-S-Glutathione (R03522, EC 2.5.1.18). Catalysed by glutathione S-transferase: IU367_02180, IU367_08400, IU367_10725, IU367_11135, IU367_11160, IU367_14880, IU367_15905.
* R-S-Glutathione <=> R-S-Cysteinylglycine. R-S-Glutathione + H2O <=> R-S-Cysteinylglycine + L-Glutamate (R03916, EC 2.3.2.2). Catalysed by gamma-glutamyltranspeptidase / glutathione hydrolase: ggt.
* R-S-Cysteinylglycine <=> S-Substituted L-cysteine. R-S-Cysteinylglycine + H2O <=> S-Substituted L-cysteine + Glycine (R04951, EC 3.4.11.1, 3.4.11.2, 3.4.11.23, 3.4.13.-). Catalysed by leucyl aminopeptidase: pepA, IU367_10070; aminopeptidase N: pepN; dipeptidase D: IU367_04255; PepB aminopeptidase: pepB.
* Glutathione disulfide <=> Glutathione. 2 Glutathione + NADP+ <=> Glutathione disulfide + NADPH + H+ (R00115, EC 1.8.1.7). Catalysed by glutathione reductase (NADPH): gorA (IU367_00105).
* Glutathione disulfide <=> Glutathione. Hydrogen peroxide + 2 Glutathione <=> Glutathione disulfide + 2 H2O (R00274, EC 1.11.1.9). Catalysed by glutathione peroxidase: IU367_09975, IU367_18520.
* Glutathione disulfide <=> Glutathione. 2 Glutathione + ROOH <=> Glutathione disulfide + H2O + ROH (R12578, EC 1.11.1.27). Catalysed by glutaredoxin/glutathione-dependent peroxiredoxin: IU367_15605.
* Nitroalkane <=> Nitrite. Ethylnitronate + Oxygen + Reduced FMN <=> Acetaldehyde + Nitrite + FMN + H2O (R00025, EC 1.13.12.16). Catalysed by nitronate monooxygenase: IU367_17945.
* 4-Hydroxy-2-oxoglutarate <=> Glyoxylate. 4-Hydroxy-2-oxoglutarate <=> Pyruvate + Glyoxylate (R00470, EC 4.1.3.42). Catalysed by 2-dehydro-3-deoxyphosphogluconate aldolase / (4S)-4-hydroxy-2-oxoglutarate aldolase: IU367_01075, IU367_09065.
* L-Asparagine <=> L-Aspartate. ATP + L-Aspartate + Ammonia <=> AMP + Diphosphate + L-Asparagine (R00483, EC 6.3.1.1). Catalysed by aspartate--ammonia ligase: IU367_20535.
* L-Asparagine <=> L-Aspartate. L-Asparagine + H2O <=> L-Aspartate + Ammonia (R00485, EC 3.5.1.1). Catalysed by L-asparaginase: ansA (IU367_04560), ansB (IU367_19315).
* L-Asparagine <=> L-Aspartate. ATP + L-Aspartate + L-Glutamine + H2O <=> AMP + Diphosphate + L-Asparagine + L-Glutamate (R00578, EC 6.3.5.4). Catalysed by asparagine synthase (glutamine-hydrolysing): asnB (IU367_08415).
* ITP <=> IMP. ITP + H2O <=> IMP + Diphosphate (R00720, EC 3.6.1.66). Catalysed by XTP/dITP diphosphohydrolase: IU367_17515; nucleoside triphosphate diphosphatase: mazG.
* ITP <=> IDP. ATP + IDP <=> ADP + ITP (R00722, EC 2.7.4.6). Catalysed by nucleoside-diphosphate kinase: ndk.
* Ethanol <=> Acetaldehyde. Ethanol + NAD+ <=> Acetaldehyde + NADH + H+ (R00754, EC 1.1.1.1). Catalysed by S-(hydroxymethyl)glutathione dehydrogenase / alcohol dehydrogenase: IU367_00715; acetaldehyde dehydrogenase / alcohol dehydrogenase: adhE; alcohol dehydrogenase: yiaY.
* D-Ribose <=> D-Ribose 5-phosphate. ATP + D-Ribose <=> ADP + D-Ribose 5-phosphate (R01051, EC 2.7.1.15). Catalysed by ribokinase: rbsK (IU367_10700).
* ADP-ribose <=> D-Ribose 5-phosphate. ADP-ribose + H2O <=> AMP + D-Ribose 5-phosphate (R01054, EC 3.6.1.13, 3.6.1.-). Catalysed by ADP-ribose diphosphatase: nudF (IU367_02710); ADP compounds hydrolase: nudE (IU367_02575).
* Butanal <=> Butanoyl-CoA. Butanal + CoA + NAD+ <=> Butanoyl-CoA + NADH + H+ (R01172, EC 1.2.1.10). Catalysed by acetaldehyde dehydrogenase (acetylating): IU367_15310; acetaldehyde dehydrogenase / alcohol dehydrogenase: adhE.
* O-Acetyl-L-homoserine <=> L-Homocysteine. O-Acetyl-L-homoserine + Hydrogen sulfide <=> L-Homocysteine + Acetate (R01287, EC 2.5.1.49). Catalysed by O-acetylhomoserine (thiol)-lyase: IU367_02185.
* 5-Methylcytosine <=> Thymine. 5-Methylcytosine + H2O <=> Thymine + Ammonia (R01411, EC 3.5.4.1). Catalysed by cytosine/creatinine deaminase: IU367_21595.
